Fructose and mannose metabolism - Rippkaea orientalis PCC 8802
KEGG pathway cyh00051
Organism: Rippkaea orientalis PCC 8802 (Prokaryotes > Bacteria > Cyanobacteriota > Rippkaea)
Derived from the reference map by orthology, which does not show that the pathway is active here.
Class: Metabolism > Carbohydrate metabolism

GDP-Man biosynthesis, Fru-6P => GDP-Man (module M01000, complete in this genome):
1) D-Fructose 6-phosphate <=> D-Mannose 6-phosphate. D-Mannose 6-phosphate <=> D-Fructose 6-phosphate (R00772, EC 5.3.1.8). Catalysed by mannose-6-phosphate isomerase: Cyan8802_1143, Cyan8802_1523.
2) D-Mannose 6-phosphate <=> D-Mannose 1-phosphate (R01818, EC 5.4.2.8). Catalysed by mannose-1-phosphate guanylyltransferase / phosphomannomutase: Cyan8802_2912.
3) D-Mannose 1-phosphate => GDP-mannose. GTP + D-Mannose 1-phosphate <=> Diphosphate + GDP-mannose (R00885, EC 2.7.7.13). Catalysed by mannose-1-phosphate guanylyltransferase: Cyan8802_0952; mannose-1-phosphate guanylyltransferase: Cyan8802_3336; mannose-1-phosphate guanylyltransferase / phosphomannomutase: Cyan8802_2912.

GDP-L-Fuc biosynthesis, GDP-Man => GDP-L-Fuc (module M01016, complete in this genome):
1) GDP-mannose => GDP-4-dehydro-6-deoxy-D-mannose. GDP-mannose <=> GDP-4-dehydro-6-deoxy-D-mannose + H2O (R00888, EC 4.2.1.47). Catalysed by GDPmannose 4,6-dehydratase: Cyan8802_3545, Cyan8802_2150.
2) GDP-4-dehydro-6-deoxy-D-mannose => GDP-L-fucose. GDP-L-fucose + NADP+ <=> GDP-4-dehydro-6-deoxy-D-mannose + NADPH + H+ (R05692, EC 1.1.1.271). Catalysed by GDP-L-fucose synthase: Cyan8802_3544, Cyan8802_2371.

Further reactions:
- D-Fructose => D-Fructose 6-phosphate. ATP + D-Fructose <=> ADP + D-Fructose 6-phosphate (R00760, EC 2.7.1.4). Catalysed by fructokinase: Cyan8802_1025.
- D-Fructose 6-phosphate => D-Fructose 1,6-bisphosphate. ATP + D-Fructose 6-phosphate <=> ADP + D-Fructose 1,6-bisphosphate (R00756, EC 2.7.1.11). Catalysed by ATP-dependent phosphofructokinase / diphosphate-dependent phosphofructokinase: Cyan8802_3979, Cyan8802_0186.
- D-Fructose 1,6-bisphosphate => D-Fructose 6-phosphate. D-Fructose 1,6-bisphosphate + H2O <=> D-Fructose 6-phosphate + Orthophosphate (R00762, EC 3.1.3.11). Catalysed by fructose-1,6-bisphosphatase I: Cyan8802_0441; fructose-1,6-bisphosphatase II / sedoheptulose-1,7-bisphosphatase: Cyan8802_2468.
- D-Fructose 6-phosphate <=> D-Fructose 1,6-bisphosphate. Diphosphate + D-Fructose 6-phosphate <=> Orthophosphate + D-Fructose 1,6-bisphosphate (R00764, EC 2.7.1.90). Catalysed by ATP-dependent phosphofructokinase / diphosphate-dependent phosphofructokinase: Cyan8802_3979, Cyan8802_0186.
- D-Fructose 1,6-bisphosphate <=> D-Glyceraldehyde 3-phosphate. D-Fructose 1,6-bisphosphate <=> Glycerone phosphate + D-Glyceraldehyde 3-phosphate (R01068, EC 4.1.2.13). Catalysed by fructose-bisphosphate aldolase, class II: Cyan8802_0994.
- D-Glyceraldehyde 3-phosphate <=> Glycerone phosphate (R01015, EC 5.3.1.1). Catalysed by triosephosphate isomerase (TIM): Cyan8802_2499.
- D-Fructose 1-phosphate <=> Glycerone phosphate + D-Glyceraldehyde (R02568, EC 4.1.2.13). Catalysed by fructose-bisphosphate aldolase, class II: Cyan8802_0994.

Modules complete in this genome:
- GDP-L-Fuc biosynthesis, GDP-Man => GDP-L-Fuc (M01016)
- GDP-Man biosynthesis, Fru-6P => GDP-Man (M01000)
